AGORA2 Escherichia coli STEC 7v: Alanine and aspartate metabolism
Organism: Escherichia coli STEC 7v
10 reactions and 14 genes.

- L-alanine <-> D-alanine in the cytosol. Alanine Racemase (EC 5.1.1.1), encoded by 754082.3.1287.peg or 754082.3.4640.peg.
- 2 D-alanine + ATP -> ADP + D-Alanyl-D-alanine + H+ + phosphate in the cytosol. D-alanine--D-alanine ligase (EC 6.3.2.4), no gene assigned.
- D-alanine + FAD + H2O -> FADH2 + Ammonium + Pyruvate in the cytosol. D-Amino acid dehydrogenase (EC 1.4.99.1), encoded by ECSTEC7V_RS06640.
- N(omega)-(L-Arginino)succinate <-> L-arginine + Fumarate in the cytosol. Argininosuccinate Lyase (EC 4.3.2.1), encoded by 754082.3.1251_25.peg or 754082.3.4552_26.peg.
- L-aspartate + ATP + L-citrulline -> AMP + N(omega)-(L-Arginino)succinate + H+ + Diphosphate in the cytosol. Argininosuccinate Synthase (EC 6.3.4.5), encoded by 754082.3.25_23.peg.
- L-aspartate + ATP + L-glutamine + H2O -> AMP + L-asparagine + L-glutamate + H+ + Diphosphate in the cytosol. Asparagine Synthase (Glutamine-Hydrolysing) (EC 6.3.5.4), encoded by 754082.3.816_11.peg.
- L-asparagine + H2O -> L-aspartate + Ammonium in the cytosol. L-Asparagine Amidohydrolase / Cyanoamino Acid Metabolism / Nitrogen Metabolism Ec:3.5.1.1 Ec:3.5.1.38, encoded by 754082.3.2095_16.peg or 754082.3.3488_15.peg.
- L-aspartate + ATP + Ammonium -> AMP + L-asparagine + H+ + Diphosphate in the cytosol. asparagine synthetase (EC 6.3.1.1), encoded by 754082.3.4327.peg.
- L-aspartate -> Fumarate + Ammonium in the cytosol. L-aspartase (EC 4.3.1.1), encoded by ECSTEC7V_RS24385.
- 2-Oxoglutarate + L-aspartate <-> L-glutamate + Oxaloacetate in the cytosol. Aspartate Transaminase (EC 2.6.1.1), encoded by 754082.3.1135.peg or 754082.3.1498.peg or 754082.3.4908.peg.

Genes: 754082.3.1287.peg, 754082.3.4640.peg, 754082.3.1251_25.peg, 754082.3.4552_26.peg, 754082.3.25_23.peg, 754082.3.816_11.peg, 754082.3.4327.peg, ECSTEC7V_RS24385, 754082.3.1135.peg, 754082.3.1498.peg, 754082.3.4908.peg, ECSTEC7V_RS06640, 754082.3.2095_16.peg, 754082.3.3488_15.peg